Pantothenate and CoA biosynthesis in an organism or community that the file does not name
Subsystem of 13568_2018_635_MOESM2_ESM (zoey-rw/soil_microbe_GEMs), a genome-scale metabolic model of an organism or community that the file does not name. It holds 13 reactions and 10 genes.
The model file names no subsystems; reactions are grouped by the subsystem or pathway that their identifiers have in BiGG, VMH, KEGG or MetaCyc, so a group may be only a fragment of its pathway.

reaction | equation | compartment | EC | gene rule | PMID
pyruvate:pyruvate acetaldehydetransferase (decarboxylating) | 2 Pyruvate => CO2 + ALCTT | cytoplasm | 2.2.1.6 | Nmar_1071 and Nmar_1072 | -
2,3-Dihydroxy-3-methylbutanoate:NADP + oxidoreductase (isomerizing) | H+ + NADPH + ALCTT <=> NADP + 2,3-Dihydroxy-isovalerate | cytoplasm | 1.1.1.86 | Nmar_0959 | -
2,3-Dihydroxy-3-methylbutanoate hydro-lyase | 2,3-Dihydroxy-isovalerate <=> H2O + 3-Methyl-2-oxobutanoate | cytoplasm | 4.2.1.9 | Nmar_0886 | -
5,10-Methylenetetrahydrofolate:3-methyl-2-oxobutanoate hydroxymethyltransferase | H2O + 5-10-Methylenetetrahydrofolate + 3-Methyl-2-oxobutanoate => Tetrahydrofolate + 2-Dehydropantoate | cytoplasm | 2.1.2.11 | Nmar_1720 | -
2-dehydropantoate 2-reductase | H+ + NADPH + 2-Dehydropantoate => NADP + Pantoate | cytoplasm | 1.1.1.169 | Nmar_0959 | -
pantoate 4-dehydrogenase | NAD + Pantoate <=> H+ + NADH + (R)-4-Dehydropantoate | cytoplasm | 1.1.1.106 | Nmar_1718 | -
4-phosphopantoate---beta-alanine ligase | ATP + beta-Alanine + (R)-4-Dehydropantoate => AMP + PPi + 4-phosphopantothenate | cytoplasm | 6.3.2.36 | Nmar_1719 | -
(R)-4'-Phosphopantothenate:L-cysteine ligase | ATP + L-Cysteine + 4-phosphopantothenate => AMP + PPi + (R)-4'-Phosphopantothenoyl-L-cysteine | cytoplasm | 6.3.2.5 | Nmar_1721 | -
N-[(R)-4'-Phosphopantothenoyl]-L-cysteine carboxy-lyase | (R)-4'-Phosphopantothenoyl-L-cysteine => CO2 + Phosphopantetheine | cytoplasm | 4.1.1.36 | Nmar_1721 | -
ATP:pantetheine-4'-phosphate adenylyltransferase | ATP + Phosphopantetheine => PPi + Dephospho-CoA | cytoplasm | 2.7.7.3 | Nmar_1494 | -
ATP:dephospho-CoA 3'-phosphotransferase | ATP + Dephospho-CoA => ADP + CoA | cytoplasm | 2.7.1.24 | - | -
(R)-4'-Phosphopantothenate:L-cysteine ligase | CTP + L-Cysteine + 4-phosphopantothenate => PPi + CMP + (R)-4'-Phosphopantothenoyl-L-cysteine | cytoplasm | 6.3.2.5 | Nmar_1721 | -
CoA:apo-[acyl-carrier-protein] pantetheinephosphotransferase | CoA + apo-ACP => Adenosine 3-5-bisphosphate + ACP | cytoplasm | 2.7.8.7, 2.7.8.- | Nmar_0138 | -